Amino-acid-synthesis in an organism or community that the file does not name
Subsystem of HMRcore (BIMIB-DISCo/scFBA), a genome-scale metabolic model of an organism or community that the file does not name. It holds 22 reactions and 22 genes.

- argininosuccinatec <=> argininec + fumaratec in the cytosol. ASL (EC 4.3.2.1), encoded by HGNC:746.
- argininec + glycinec <=> guanidinoacetatec + ornithinec in the cytosol. AGAT (EC 2.1.4.1), encoded by HGNC:4175.
- H2Oc + argininec <=> NH3c + citrullinec in the cytosol. ARGAH (EC 3.5.3.6), no gene assigned.
- glutamatec + NH3c + ATPc => Pic + glutaminec + ADPc in the cytosol. GS, encoded by HGNC:21016 or HGNC:4341.
- H2Oc + glutaminec => glutamatec + NH3c in the cytosol. cGLS (EC 3.5.1.2), encoded by HGNC:4331. stiamo decidendo se rimuoverla o meno
- serinec <=> NH3c + pyruvatec in the cytosol. SDS (EC 4.3.1.17), encoded by HGNC:10691 or HGNC:30404.
- H2Oc + 2_oxoglutaramatec <=> NH3c + AKGc in the cytosol. * (EC 3.5.1.3), encoded by HGNC:29878.
- AKGc + aspartatec <=> glutamatec + OAAc in the cytosol. cGOT (EC 2.6.1.1), encoded by HGNC:4432.
- mercaptopyruvatec + glutamatec => AKGc + cysteinec in the cytosol. GOT1 (EC 2.6.1.1), encoded by HGNC:4432.
- glutamatec + 3_phosphonooxypyruvatec => AKGc + 3_phosphoserinec in the cytosol. PSAT1 (EC 2.6.1.52), encoded by HGNC:19129.
- H2Oc + 3_phosphoserinec => Pic + serinec in the cytosol. PSPH (EC 3.1.3.3), encoded by HGNC:9577.
- serinec + THFc <=> H2Oc + glycinec + 5 10 methylene THFc in the cytosol. cSHMT (EC 2.1.2.1), encoded by HGNC:10850.
- H2Oc + glutaminec + aspartatec + ATPc => glutamatec + asparaginec + AMPc + Ppic in the cytosol. ASNS (EC 6.3.5.4), encoded by HGNC:753.
- H2Oc + asparaginec => NH3c + aspartatec in the cytosol. ASRGL1 (EC 3.5.1.1, 3.5.1.38), encoded by HGNC:16448 or HGNC:20123.
- aspartatec => NH3c + fumaratec in the cytosol. FH3 (EC 4.3.1.1), no gene assigned.
- glutaminec + pyruvatec <=> alaninec + 2_oxoglutaramatec in the cytosol. * (EC 2.6.1.15, 2.6.1.63), no gene assigned.
- NADc + 3 phospho D glyceratec => Hc + NADHc + 3_phosphonooxypyruvatec in the cytosol. PHGDH (EC 1.1.1.95), encoded by HGNC:8923.
- CO2m + H2Om => Hm + HCO3m in the mitochondrion. mCA (EC 4.2.1.1), encoded by HGNC:1377 or HGNC:1378.
- Hm + AKGm + NADPHm + NH3m <=> H2Om + NADPm + glutamatem in the mitochondrion. GLUDnadph (EC 1.4.1.3), encoded by HGNC:4336 or HGNC:4335.
- H2Om + glutaminem => NH3m + glutamatem in the mitochondrion. mGLS (EC 3.5.1.2, 3.5.1.38), encoded by HGNC:4331 or HGNC:29570.
- NADm + H2Om + glutamatem => Hm + NADHm + AKGm + NH3m in the mitochondrion. GLUDnadh (EC 1.4.1.3), encoded by HGNC:4336 or HGNC:4335.
- OAAm + glutamatem <=> AKGm + aspartatem in the mitochondrion. mGOT (EC 2.6.1.1), encoded by HGNC:4433.

Genes: HGNC:1377, HGNC:1378, HGNC:4331, HGNC:29570, HGNC:21016, HGNC:4341, HGNC:4336, HGNC:4335, HGNC:4432, HGNC:4433, HGNC:746, HGNC:4175, HGNC:753, HGNC:16448, HGNC:20123, HGNC:8923, HGNC:19129, HGNC:9577, HGNC:10850, HGNC:10691, HGNC:30404, HGNC:29878